Path2Models BMID000000142305: Lysine biosynthesis
Organism: [Eubacterium] cylindroides T2-87
3 reactions and 3 genes.
The model assigns no subsystems; reactions are grouped by the KEGG pathway of their KEGG reaction, so a group may be only a fragment of its pathway. Arrows are two-way because the pipeline did not curate directions.

reaction | equation | compartment | EC | gene rule | PMID
UDP-N-acetylmuramoyl-L-alanyl-D-glutamyl-meso-2,6-diaminoheptanedioate:D-alanyl-D-alanine ligase(ADP-forming) | H(+) + UDP-N-acetylmuramoyl-L-alanyl-D-glutamyl-6-carboxy-L-lysyl-D-alanyl-D-alanine + ADP + phosphate <=> UDP-N-acetylmuramoyl-L-alanyl-D-gamma-glutamyl-meso-2,6-diaminoheptanedioate(4-) + ATP + D-alanyl-D-alanine | intracellular | 6.3.2.10, 6.3.2.15 | EC1_04090 | -
N-Succinyl-LL-2,6-diaminoheptanedioate amidohydrolase | succinate(2-) + (2S,6S)-2,6-diaminopimelic acid dizwitterion <=> N-(3-carboxylatopropionyl)-LL-2,6-diaminopimelate(2-) + H2O | intracellular | 3.5.1.18 | EC1_13150 | -
2-Hydroxybutane-1,2,4-tricarboxylate hydro-lyase | H2O + but-1-ene-1,2,4-tricarboxylate <=> (2R)-homocitrate | intracellular | 4.2.1.114, 4.2.1.36, 4.2.1.79 | EC1_10620 | -

Genes: EC1_04090, EC1_13150, EC1_10620